De Novo Triacylglycerol Biosynthesis TG(8:0/15:0/20:0) (SMP0139576)

Organism: Mus musculus
Category: Metabolite Pathway / Metabolic

Reactions among these elements
1. Dihydroxyacetone phosphate + NADH => Glycerol 3-phosphate + NAD; enzyme: Glycerol-3-phosphate dehydrogenase [NAD(+)], cytoplasmic (Gpd1)
2. Octanoyl-CoA + Glycerol 3-phosphate => Coenzyme A + LysoPA(8:0/0:0); enzyme: Glycerol-3-phosphate acyltransferase (Gpam)
3. LysoPA(8:0/0:0) + Pentadecanoyl-CoA => Coenzyme A + PA(8:0/15:0); enzyme: 1-Acyl-sn-glycerol-3-phosphate acyltransferase (Agpat2)
4. PA(8:0/15:0) + Water => DG(8:0/15:0/0:0) + Phosphate; enzyme: Phosphatidate phosphatase (Lpin1)
5. DG(8:0/15:0/0:0) + Eicosanoyl-CoA => TG(8:0/15:0/20:0) + Coenzyme A; enzyme: Diacylglycerol O-acyltransferase

Proteins
Glycerol-3-phosphate dehydrogenase [NAD(+)], cytoplasmic (Gpd1, P13707); Glycerol-3-phosphate dehydrogenase [NAD(+)], cytoplasmic (Gpd1, Q5DTS5); Glycerol-3-phosphate acyltransferase; 1-acyl-sn-glycerol-3-phosphate acyltransferase

Genes in the diagram
Gpam, Agpat1, Lpin1, Dgat1

Metabolites
Coenzyme A; DG(8:0/15:0/0:0); Dihydroxyacetone phosphate; Eicosanoyl-CoA; Glycerol 3-phosphate; Hydrogen Ion; LysoPA(8:0/0:0); NAD; NADH; Octanoyl-CoA; PA(8:0/15:0); Pentadecanoyl-CoA; Phosphate; TG(8:0/15:0/20:0); Water

Description
A triglyceride (TG, triacylglycerol, TAG, or triacylglyceride) is an ester derived from glycerol and three fatty acids. Triglycerides are the main constituents of body fat in humans and other animals, as well as vegetable fat. They are also present in the blood to enable the bidirectional transference of adipose fat and blood glucose from the liver, and are a major component of human skin oils. (Wikipedia) De novo biosynthesis of triglycerides is also known as the phosphatidic acid pathway, and it is mainly associated with the liver and adipose tissue. All membrane-localized enzymes are coloured dark green in the image. First, dihydroxyacetone phosphate (or glycerone phosphate) from glycolysis is used by the cytosolic enzyme glycerol-3-phosphate dehydrogenase [NAD(+)] to synthesize sn-glycerol 3-phosphate. Second, the mitochondrial outer membrane enzyme glycerol-3-phosphate acyltransferase esterifies an acyl-group to the sn-1 position of sn-glycerol 3-phosphate to form 1-acyl-sn-glycerol 3-phosphate (lysophosphatidic acid or LPA). The next three steps are localized to the endoplasmic reticulum membrane. The enzyme 1-acyl-sn-glycerol-3-phosphate acyltransferase converts LPA into phosphatidic acid (1,2-diacyl-sn-glycerol 3-phosphate) by esterifying an acyl-group to the sn-2 position of the glycerol backbone. Next, magnesium-dependent phosphatidate phosphatase catalyzes the conversion of phosphatidic acid into diacylglycerol. Last, the enzyme diacylglycerol O-acyltransferase synthesizes triacylglycerol from diacylglycerol and a fatty acyl-CoA.

References
PMID 3027100, PMID 3755721, PMID 3015943, PMID 1721057, PMID 16682971, PMID 16141072, PMID 9299423, PMID 14656967, PMID 15367102, PMID 11792863, PMID 11138012, PMID 9789033